Biosynthesis of secondary metabolites - Nocardia nova (part 2 of 3)
KEGG pathway nno01110
Organism: Nocardia nova (Prokaryotes > Bacteria > Actinomycetota > Nocardia)
The steps and any description are KEGG's general ones. This genome's genes are matched to them by orthology.

Ornithine-ammonia cycle (module M00978, partly present):
2) L-Glutamine <=> Carbamoyl phosphate. 2 ATP + L-Glutamine + HCO3- + H2O <=> 2 ADP + Orthophosphate + L-Glutamate + Carbamoyl phosphate (R00575, EC 6.3.5.5). Catalysed by carbamoyl-phosphate synthase large subunit: carB (NONO_c45190); carbamoyl-phosphate synthase small subunit: carA (NONO_c45200).
3) Carbamoyl phosphate <=> L-Citrulline. Carbamoyl phosphate + L-Ornithine <=> Orthophosphate + L-Citrulline (R01398, EC 2.1.3.3). Catalysed by ornithine carbamoyltransferase: arcB (NONO_c25430).
4) L-Citrulline <=> N-(L-Arginino)succinate. ATP + L-Citrulline + L-Aspartate <=> AMP + Diphosphate + N-(L-Arginino)succinate (R01954, EC 6.3.4.5). Catalysed by argininosuccinate synthase: argG (NONO_c25520).
5) N-(L-Arginino)succinate <=> L-Arginine. N-(L-Arginino)succinate <=> Fumarate + L-Arginine (R01086, EC 4.3.2.1). Catalysed by argininosuccinate lyase: argH (NONO_c25540).
6) L-Arginine <=> CO2 + Ammonia. Reaction R13308. No gene is listed for this step.

Trehalose biosynthesis, D-glucose-1P => trehalose (module M00565, partly present):
1) D-Glucose 1-phosphate <=> ADP-glucose. ATP + D-Glucose 1-phosphate <=> Diphosphate + ADP-glucose (R00948, EC 2.7.7.27). Catalysed by glucose-1-phosphate adenylyltransferase: glgC (NONO_c64280).
2) ADP-glucose <=> Amylose. Reaction R02421. No gene is listed for this step.
3) Amylose <=> Starch (R02110, EC 2.4.1.18). Catalysed by 1,4-alpha-glucan branching enzyme: glgB (NONO_c12750); 1,4-alpha-glucan branching enzyme: NONO_c19940.
4) Starch <=> Maltodextrin. Starch + n H2O <=> (n+1) Maltodextrin (R11261, EC 3.2.1.68). Catalysed by isoamylase: NONO_c24060.
5) Maltodextrin <=> 1-alpha-D-[(1->4)-alpha-D-Glucosyl](n-1)-alpha-D-glucopyranoside (R01824, EC 5.4.99.15). Catalysed by (1->4)-alpha-D-glucan 1-alpha-D-glucosylmutase: NONO_c24050.
6) 1-alpha-D-[(1->4)-alpha-D-Glucosyl](n-1)-alpha-D-glucopyranoside <=> alpha,alpha-Trehalose. Reaction R11256. No gene is listed for this step.

Phenylalanine biosynthesis, chorismate => phenylpyruvate => phenylalanine (module M00024, partly present):
1) Chorismate <=> Prephenate (R01715, EC 5.4.99.5). Catalysed by chorismate mutase: NONO_c00560, NONO_c68050.
2) Prephenate <=> Phenylpyruvate. Prephenate <=> Phenylpyruvate + H2O + CO2 (R01373, EC 4.2.1.51, 4.2.1.91). Catalysed by cyclohexadienyl dehydratase: NONO_c44430; prephenate dehydratase: pheA (NONO_c00960).
3) Phenylpyruvate <=> L-Phenylalanine. L-Phenylalanine + 2-Oxoglutarate <=> Phenylpyruvate + L-Glutamate (R00694, EC 2.6.1.9). Catalysed by histidinol-phosphate aminotransferase: NONO_c01910, NONO_c21470, hisC, NONO_c74740.

Ergothioneine biosynthesis, bacteria, histidine => ergothioneine (module M01062, partly present):
1) L-Glutamate + L-Cysteine => gamma-L-Glutamyl-L-cysteine. ATP + L-Glutamate + L-Cysteine <=> ADP + Orthophosphate + gamma-L-Glutamyl-L-cysteine (R00894, EC 6.3.2.2). Catalysed by glutamate---cysteine ligase: egtA (NONO_c66370).
2) New starting compound: L-Histidine => Hercynine. L-Histidine + 3 S-Adenosyl-L-methionine + H+ <=> Hercynine + 3 S-Adenosyl-L-homocysteine (R01169, EC 2.1.1.44). Catalysed by L-histidine Nalpha-methyltransferase: egtD (NONO_c66340).
3) gamma-L-Glutamyl-L-cysteine + Hercynine => gamma-L-Glutamyl-S-(hercyn-2-yl)-L-cysteine S-oxide. Hercynine + gamma-L-Glutamyl-L-cysteine + Oxygen <=> gamma-L-Glutamyl-S-(hercyn-2-yl)-L-cysteine S-oxide + H2O (R11013, EC 1.14.99.50). Catalysed by gamma-glutamyl hercynylcysteine S-oxide synthase: egtB (NONO_c66360).
4) gamma-L-Glutamyl-S-(hercyn-2-yl)-L-cysteine S-oxide => S-(Hercyn-2-yl)-L-cysteine S-oxide. gamma-L-Glutamyl-S-(hercyn-2-yl)-L-cysteine S-oxide + H2O <=> S-(Hercyn-2-yl)-L-cysteine S-oxide + L-Glutamate (R11021, EC 3.5.1.118). Catalysed by gamma-glutamyl hercynylcysteine S-oxide hydrolase: egtC (NONO_c66350).
5) S-(Hercyn-2-yl)-L-cysteine S-oxide => Ergothioneine. Reaction R11023. No gene is listed for this step.

Neocarzinostatin naphthoate moiety biosynthesis, malonyl-CoA => 2-hydroxy-5-methyl-1-naphthoate => 2-hydroxy-7-methoxy-5-methyl-1-naphthoyl-CoA (module M00830, partly present):
1) Malonyl-CoA <=> 2-Hydroxy-5-methyl-1-naphthoate. Reaction R11125. No gene is listed for this step.
2) 2-Hydroxy-5-methyl-1-naphthoate <=> 2,7-Dihydroxy-5-methyl-1-naphthoate. 2-Hydroxy-5-methyl-1-naphthoate + 2 Reduced ferredoxin + 2 H+ + Oxygen <=> 2,7-Dihydroxy-5-methyl-1-naphthoate + 2 Oxidized ferredoxin + H2O (R10796, EC 1.14.15.31). Catalysed by 2-hydroxy-5-methyl-1-naphthoate 7-hydroxylase: NONO_c13610, NONO_c15520, NONO_c55450.
3) 2,7-Dihydroxy-5-methyl-1-naphthoate <=> 2-Hydroxy-7-methoxy-5-methyl-1-naphthoate. S-Adenosyl-L-methionine + 2,7-Dihydroxy-5-methyl-1-naphthoate <=> S-Adenosyl-L-homocysteine + 2-Hydroxy-7-methoxy-5-methyl-1-naphthoate (R10963, EC 2.1.1.303). Catalysed by 2,7-dihydroxy-5-methyl-1-naphthoate 7-O-methyltransferase: NONO_c58190.
4) 2-Hydroxy-7-methoxy-5-methyl-1-naphthoate <=> 2-Hydroxy-7-methoxy-5-methyl-1-naphthoyl-CoA. Reaction R10771. No gene is listed for this step.

Zeaxanthin biosynthesis, lycopene => beta-carotene => zeaxanthin (module M01045, partly present):
1) Lycopene <=> gamma-Carotene (R05341, EC 5.5.1.19). Catalysed by lycopene beta-cyclase: NONO_c08340, NONO_c41560.
2) gamma-Carotene <=> beta-Carotene (R03824, EC 5.5.1.19). Catalysed by lycopene beta-cyclase: NONO_c08340, NONO_c41560.
3) beta-Carotene <=> beta-Cryptoxanthin. Reaction R07558. No gene is listed for this step.
4) beta-Cryptoxanthin <=> Zeaxanthin. Reaction R07559. No gene is listed for this step.

Further reactions:
- Obtusifoliol <=> 4alpha-Methyl-5alpha-ergosta-8,14,24(28)-trien-3beta-ol. Obtusifoliol + 3 [Reduced NADPH---hemoprotein reductase] + 3 Oxygen <=> 4alpha-Methyl-5alpha-ergosta-8,14,24(28)-trien-3beta-ol + Formate + 3 [Oxidized NADPH---hemoprotein reductase] + 4 H2O (R05731, EC 1.14.14.154). Catalysed by sterol 14alpha-demethylase: cyp51 (NONO_c19250).
- Lanosterol <=> 4,4-Dimethyl-5alpha-cholesta-8,14,24-trien-3beta-ol. Lanosterol + 3 [Reduced NADPH---hemoprotein reductase] + 3 Oxygen <=> 4,4-Dimethyl-5alpha-cholesta-8,14,24-trien-3beta-ol + Formate + 3 [Oxidized NADPH---hemoprotein reductase] + 4 H2O (R05640, EC 1.14.14.154). Catalysed by sterol 14alpha-demethylase: cyp51.
- OPC8-CoA <=> trans-2-Enoyl-OPC8-CoA. OPC8-CoA + FAD <=> trans-2-Enoyl-OPC8-CoA + FADH2 (R07888, EC 1.3.3.6). Catalysed by acyl-CoA oxidase: NONO_c31800, NONO_c73860.
- 3-Oxo-OPC8-CoA <=> OPC6-CoA. OPC6-CoA + Acetyl-CoA <=> CoA + 3-Oxo-OPC8-CoA (R07891, EC 2.3.1.16). Catalysed by acetyl-CoA acyltransferase: NONO_c10910, fadA1 (NONO_c13420), fadA2 (NONO_c27410), NONO_c43070, NONO_c43390, NONO_c61440, NONO_c63080, NONO_c75070.
- OPC6-CoA <=> trans-2-Enoyl-OPC6-CoA. OPC6-CoA + FAD <=> trans-2-Enoyl-OPC6-CoA + FADH2 (R07892, EC 1.3.3.6). Catalysed by acyl-CoA oxidase: NONO_c31800, NONO_c73860.
- 3-Oxo-OPC6-CoA <=> OPC4-CoA. OPC4-CoA + Acetyl-CoA <=> CoA + 3-Oxo-OPC6-CoA (R07895, EC 2.3.1.16). Catalysed by acetyl-CoA acyltransferase: NONO_c10910, fadA1, fadA2, NONO_c43070, NONO_c43390, NONO_c61440, NONO_c63080, NONO_c75070.
- OPC4-CoA <=> trans-2-Enoyl-OPC4-CoA. OPC4-CoA + FAD <=> trans-2-Enoyl-OPC4-CoA + FADH2 (R07896, EC 1.3.3.6). Catalysed by acyl-CoA oxidase: NONO_c31800, NONO_c73860.
- 3-Oxo-OPC4-CoA <=> (+)-7-Isojasmonic acid CoA. (+)-7-Isojasmonic acid CoA + Acetyl-CoA <=> CoA + 3-Oxo-OPC4-CoA (R07899, EC 2.3.1.16). Catalysed by acetyl-CoA acyltransferase: NONO_c10910, fadA1, fadA2, NONO_c43070, NONO_c43390, NONO_c61440, NONO_c63080, NONO_c75070.
- Acetyl-CoA <=> Acetoacetyl-CoA. 2 Acetyl-CoA <=> CoA + Acetoacetyl-CoA (R00238, EC 2.3.1.16, 2.3.1.9). Catalysed by acetyl-CoA C-acetyltransferase: NONO_c02860, NONO_c05180, NONO_c05320, NONO_c05350, NONO_c12710, NONO_c26290, bktB (NONO_c27650), phbA (NONO_c28470), NONO_c33470, NONO_c36090, NONO_c37230, NONO_c38130, NONO_c38180, NONO_c42070, NONO_c43860, NONO_c50460, NONO_c50780, NONO_c65720, NONO_c74120; acetyl-CoA acyltransferase: NONO_c10910, fadA1, fadA2, NONO_c43070, NONO_c43390, NONO_c61440, NONO_c63080, NONO_c75070.
- Acetoacetyl-CoA + Acetyl-CoA <=> (S)-3-Hydroxy-3-methylglutaryl-CoA. (S)-3-Hydroxy-3-methylglutaryl-CoA + CoA <=> Acetyl-CoA + H2O + Acetoacetyl-CoA (R01978, EC 2.3.3.10). Catalysed by hydroxymethylglutaryl-CoA synthase: NONO_c36080, NONO_c38140.
- 5-Methylphenazine-1-carboxylate <=> Pyocyanine. 5-Methylphenazine-1-carboxylate + NADH + Oxygen <=> Pyocyanine + NAD+ + CO2 + H2O (R11346, EC 1.14.13.218). Catalysed by 5-methylphenazine-1-carboxylate 1-monooxygenase: NONO_c08530.
- D-Ribulose 1,5-bisphosphate <=> 2-Phosphoglycolate + 3-Phospho-D-glycerate. D-Ribulose 1,5-bisphosphate + Oxygen <=> 3-Phospho-D-glycerate + 2-Phosphoglycolate (R03140, EC 4.1.1.39). Catalysed by ribulose-bisphosphate carboxylase large chain: rbcL (NONO_c39830); ribulose-bisphosphate carboxylase small chain: rbcS (NONO_c39820).
- 2-Phosphoglycolate <=> Glycolate. 2-Phosphoglycolate + H2O <=> Glycolate + Orthophosphate (R01334, EC 3.1.3.18). Catalysed by phosphoglycolate phosphatase: NONO_c28110, NONO_c28740, NONO_c74960.
- Glycolate + Oxygen <=> Glyoxylate + Hydrogen peroxide (R00475, EC 1.1.3.15). Catalysed by glycolate dehydrogenase FAD-linked subunit: NONO_c11670, NONO_c30740, NONO_c51340.
- Hydrogen peroxide <=> Oxygen. 2 Hydrogen peroxide <=> Oxygen + 2 H2O (R00009, EC 1.11.1.6). Catalysed by catalase: katA1 (NONO_c03180), katA2 (NONO_c26410).
- Glyoxylate + L-Glutamate <=> 2-Oxoglutarate + Glycine. Glycine + 2-Oxoglutarate <=> Glyoxylate + L-Glutamate (R00372, EC 2.6.1.-). Catalysed by 2-aminoadipate transaminase: NONO_c11340.
- Glycine <=> L-Serine. 5,10-Methylenetetrahydrofolate + Glycine + H2O <=> Tetrahydrofolate + L-Serine (R00945, EC 2.1.2.1). Catalysed by glycine hydroxymethyltransferase: glyA1 (NONO_c62640), glyA2 (NONO_c65460).
- Glycine <=> Ammonia. Glycine + Tetrahydrofolate + NAD+ <=> 5,10-Methylenetetrahydrofolate + Ammonia + CO2 + NADH + H+ (R01221, EC 1.4.1.27). Catalysed by glycine cleavage system P protein (glycine dehydrogenase): gcvP (NONO_c31900); dihydrolipoyl dehydrogenase: lpdA2 (NONO_c51110), NONO_c71260; glycine cleavage system T protein (aminomethyltransferase): NONO_c22820; glycine cleavage system H protein: gcvH (NONO_c31850).
- 2-Methoxy-6-all-trans-polyprenyl-1,4-benzoquinol <=> 5-Methoxy-2-methyl-3-(all-trans-polyprenyl)benzene-1,4-diol. S-Adenosyl-L-methionine + 2-Methoxy-6-all-trans-polyprenyl-1,4-benzoquinol <=> S-Adenosyl-L-homocysteine + 5-Methoxy-2-methyl-3-(all-trans-polyprenyl)benzene-1,4-diol (R09737, EC 2.1.1.201). Catalysed by demethylmenaquinone methyltransferase / 2-methoxy-6-polyprenyl-1,4-benzoquinol methylase: ubiE.
- D-Fructose 6-phosphate <=> D-Mannose 6-phosphate. D-Mannose 6-phosphate <=> D-Fructose 6-phosphate (R00772, EC 5.3.1.8). Catalysed by mannose-6-phosphate isomerase: manA (NONO_c63310).
- D-Mannose 6-phosphate <=> D-Mannose 1-phosphate (R01818, EC 5.4.2.8). Catalysed by phosphomannomutase: NONO_c11240, manB (NONO_c63290).
- D-Mannose 1-phosphate <=> GDP-mannose. GTP + D-Mannose 1-phosphate <=> Diphosphate + GDP-mannose (R00885, EC 2.7.7.13). Catalysed by mannose-1-phosphate guanylyltransferase: NONO_c63350.
- Tetracycline <=> Chlortetracycline. Tetracycline + FADH2 + Cl- + Oxygen + H+ <=> Chlortetracycline + FAD + 2 H2O (R11478, EC 1.14.19.49). Catalysed by tetracycline 7-halogenase / FADH2 O2-dependent halogenase: prnC (NONO_c51090).
- Anthraniloyl-CoA <=> 2-Methylquinolin-4-ol. Anthraniloyl-CoA + 2 Malonyl-CoA <=> 2-Methylquinolin-4-ol + 3 CO2 + 3 CoA (R12049, EC 2.3.1.-). Catalysed by acyl carrier protein: NONO_c20830, NONO_c32020, NONO_c59190, NONO_c67640, NONO_c75510.
- Indoleglycerol phosphate <=> Indole. Indoleglycerol phosphate <=> Indole + D-Glyceraldehyde 3-phosphate (R02340, EC 4.2.1.20). Catalysed by tryptophan synthase alpha chain: trpA; tryptophan synthase beta chain: trpB1, trpB2.
- L-Methionine <=> S-Adenosyl-L-methionine. Orthophosphate + Diphosphate + S-Adenosyl-L-methionine <=> ATP + L-Methionine + H2O (R00177, EC 2.5.1.6). Catalysed by S-adenosylmethionine synthetase: metK (NONO_c45120).
- L-4-Hydroxyphenylglycine + L-Arginine + L-Serine <=> Nocardicin G. 5 ATP + 3 L-4-Hydroxyphenylglycine + L-Arginine + L-Serine + H2O <=> 5 AMP + 5 Diphosphate + Nocardicin G + L-4-Hydroxyphenylglycyl-L-arginine (R10880). Catalysed by MbtH protein: NONO_c05670, NONO_c68620.
- (S)-Hemiketal <=> (S)-DNPA. (S)-Hemiketal <=> (S)-DNPA + H2O (R09308, EC 4.2.1.-). Catalysed by dehydratase: NONO_c18340.
- Reduced FMN + NAD+ <=> FMN + NADH + H+ (R05705, EC 1.5.1.-). Catalysed by flavin reductase ActVB: NONO_c51280.
- Monodechloroaminopyrrolnitrin <=> Aminopyrrolnitrin. Monodechloroaminopyrrolnitrin + FADH2 + Cl- + Oxygen + H+ <=> Aminopyrrolnitrin + FAD + 2 H2O (R11106, EC 1.14.19.-). Catalysed by tetracycline 7-halogenase / FADH2 O2-dependent halogenase: prnC.
- delta-Carotene <=> alpha-Carotene (R06962, EC 5.5.1.19). Catalysed by lycopene beta-cyclase: NONO_c08340, NONO_c41560.
- Fe-coproporphyrin III <=> Heme. Fe-coproporphyrin III + 2 Hydrogen peroxide <=> Heme + 2 CO2 + 4 H2O (R11522, EC 1.3.98.5). Catalysed by hydrogen peroxide-dependent heme synthase: NONO_c52570.
- L-Arogenate <=> L-Phenylalanine. L-Arogenate <=> L-Phenylalanine + H2O + CO2 (R00691, EC 4.2.1.51, 4.2.1.91). Catalysed by cyclohexadienyl dehydratase: NONO_c44430; prephenate dehydratase: pheA.
- O-Acetyl-L-serine + Hydrogen sulfide <=> L-Cysteine. O-Acetyl-L-serine + Hydrogen sulfide <=> L-Cysteine + Acetate (R00897, EC 2.5.1.47). Catalysed by cysteine synthase: NONO_c69940.
- trans,trans-Farnesyl diphosphate <=> di-trans,poly-cis-Undecaprenyl diphosphate. trans,trans-Farnesyl diphosphate + 8 Isopentenyl diphosphate <=> di-trans,poly-cis-Undecaprenyl diphosphate + 8 Diphosphate (R06447, EC 2.5.1.31). Catalysed by undecaprenyl diphosphate synthase: uppS2 (NONO_c58030).
- Lanosterol <=> 4,4-Dimethyl-5alpha-cholesta-8,14,24-trien-3beta-ol. Lanosterol + 6 Reduced ferredoxin + 6 H+ + 3 Oxygen <=> 4,4-Dimethyl-5alpha-cholesta-8,14,24-trien-3beta-ol + Formate + 6 Oxidized ferredoxin + 4 H2O (R12323, EC 1.14.15.36). Catalysed by sterol 14alpha-demethylase: cyp51.
- Acyl-carrier protein + Malonyl-CoA <=> Malonyl-[acyl-carrier protein]. Malonyl-CoA + Acyl-carrier protein <=> CoA + Malonyl-[acyl-carrier protein] (R01626, EC 2.3.1.39). Catalysed by [acyl-carrier-protein] S-malonyltransferase: NONO_c04040, NONO_c20840, NONO_c67550.
- Links Long-chain acyl-[acyl-carrier protein] + Malonyl-[acyl-carrier protein] and Acyl-carrier protein + Long-chain 3-oxoacyl-[acyl-carrier protein]. Long-chain acyl-[acyl-carrier protein] + Malonyl-[acyl-carrier protein] <=> Long-chain 3-oxoacyl-[acyl-carrier protein] + CO2 + Acyl-carrier protein (R13258, EC 2.3.1.293). Catalysed by meromycolic acid 3-oxoacyl-[acyl-carrier protein] synthase I: kasA1 (NONO_c06540), kasA2 (NONO_c13390), kasA3 (NONO_c20820), kasA4 (NONO_c39590), kasA5 (NONO_c40520).
- Links Very-long-chain acyl-[acyl-carrier protein] + Malonyl-[acyl-carrier protein] and Acyl-carrier protein + Very-long-chain 3-oxoacyl-[acyl-carrier protein]. Very-long-chain acyl-[acyl-carrier protein] + Malonyl-[acyl-carrier protein] <=> Very-long-chain 3-oxoacyl-[acyl-carrier protein] + CO2 + Acyl-carrier protein (R13262, EC 2.3.1.293). Catalysed by meromycolic acid 3-oxoacyl-[acyl-carrier protein] synthase I: kasA1, kasA2, kasA3, kasA4, kasA5.
- Ultra-long-chain mono-unsaturated acyl-[acyl-carrier protein] + Malonyl-[acyl-carrier protein] <=> Ultra-long-chain mono-unsaturated 3-oxo-fatty acyl-[acyl-carrier protein]. Ultra-long-chain mono-unsaturated acyl-[acyl-carrier protein] + Malonyl-[acyl-carrier protein] <=> Ultra-long-chain mono-unsaturated 3-oxo-fatty acyl-[acyl-carrier protein] + CO2 + Acyl-carrier protein (R13266, EC 2.3.1.293). Catalysed by meromycolic acid 3-oxoacyl-[acyl-carrier protein] synthase I: kasA1, kasA2, kasA3, kasA4, kasA5.
- Ultra-long-chain mono-unsaturated 3-oxo-fatty acyl-[acyl-carrier protein] <=> Ultra-long-chain mono-unsaturated (3R)-3-hydroxyacyl-[acyl-carrier protein]. Ultra-long-chain mono-unsaturated (3R)-3-hydroxyacyl-[acyl-carrier protein] + NADP+ <=> Ultra-long-chain mono-unsaturated 3-oxo-fatty acyl-[acyl-carrier protein] + NADPH + H+ (R13267, EC 1.1.1.-). Catalysed by meromycolic acid 3-oxoacyl-[acyl-carrier protein] reductase: fabG1 (NONO_c41280).
- Ultra-long-chain mono-unsaturated trans-2-enoyl-[acyl-carrier protein] <=> Ultra-long-chain mono-unsaturated acyl-[acyl-carrier protein]. Ultra-long-chain mono-unsaturated acyl-[acyl-carrier protein] + NAD+ <=> Ultra-long-chain mono-unsaturated trans-2-enoyl-[acyl-carrier protein] + NADH + H+ (R13269, EC 1.3.1.118). Catalysed by meromycolic acid enoyl-[acyl-carrier protein] reductase: inhA (NONO_c41270).
- Ultra-long-chain di-unsaturated 3-oxo-fatty acyl-[acyl-carrier protein] <=> Ultra-long-chain di-unsaturated (3R)-3-hydroxyacyl-[acyl-carrier protein]. Ultra-long-chain di-unsaturated (3R)-3-hydroxyacyl-[acyl-carrier protein] + NADP+ <=> Ultra-long-chain di-unsaturated 3-oxo-fatty acyl-[acyl-carrier protein] + NADPH + H+ (R13271, EC 1.1.1.-). Catalysed by meromycolic acid 3-oxoacyl-[acyl-carrier protein] reductase: fabG1.
- Ultra-long-chain di-unsaturated trans-2-enoyl-[acyl-carrier protein] <=> Ultra-long-chain di-unsaturated acyl-[acyl-carrier protein]. Ultra-long-chain di-unsaturated acyl-[acyl-carrier protein] + NAD+ <=> Ultra-long-chain di-unsaturated trans-2-enoyl-[acyl-carrier protein] + NADH + H+ (R13273, EC 1.3.1.118). Catalysed by meromycolic acid enoyl-[acyl-carrier protein] reductase: inhA.
- Propanoyl-CoA + Malonyl-CoA <=> 3,5,7,9,11,13,15,17,19-Nonaoxo-henicosanoyl-[acp]. Propanoyl-CoA + 9 Malonyl-CoA + Acyl-carrier protein <=> 3,5,7,9,11,13,15,17,19-Nonaoxo-henicosanoyl-[acp] + 9 CO2 + 9 CoA (R06644, EC 2.3.1.-). Catalysed by minimal PKS ketosynthase (KS/KS alpha): NONO_c10810; minimal PKS chain-length factor (CLF/KS beta): NONO_c10800; minimal PKS acyl carrier protein: NONO_c10790.
- 7,9,12-Decaketide intermediate 4 <=> 7,9,12-Decaketide intermediate 5. 7,9,12-Decaketide intermediate 4 + NADPH + H+ <=> 7,9,12-Decaketide intermediate 5 + NADP+ (R09264, EC 1.1.1.-). Catalysed by ketoreductase: NONO_c10780.
- Acetyl-CoA <=> Malonyl-CoA. ATP + Acetyl-CoA + HCO3- <=> ADP + Orthophosphate + Malonyl-CoA (R00742, EC 6.4.1.2). Catalysed by acetyl-CoA carboxylase biotin carboxyl carrier protein: NONO_c13920; acetyl-CoA/propionyl-CoA/long-chain acyl-CoA carboxylase, biotin carboxylase, biotin carboxyl carrier protein: NONO_c10710, NONO_c11500, NONO_c50500; acetyl-CoA/propionyl-CoA carboxylase carboxyl transferase subunit: NONO_c20810.
- Acetaldehyde <=> Acetate. Acetaldehyde + NAD+ + H2O <=> Acetate + NADH + H+ (R00710, EC 1.2.1.3). Catalysed by aldehyde dehydrogenase (NAD+): NONO_c20240, NONO_c27020, gbsA (NONO_c27580), NONO_c27870, dhaS3 (NONO_c28010), NONO_c28270, NONO_c28580, NONO_c29940, NONO_c33090, NONO_c42100, NONO_c42850, NONO_c50720, NONO_c50740, NONO_c61390, NONO_c61610.
- Acetate <=> Acetyl-CoA. ATP + Acetate + CoA <=> AMP + Diphosphate + Acetyl-CoA (R00235, EC 6.2.1.1). Catalysed by acetyl-CoA synthetase: acsA1 (NONO_c03820), NONO_c17190, acsA2 (NONO_c27820), acsA3 (NONO_c28300), acsA4 (NONO_c36000).
- Propanoyl-CoA + Acetyl-CoA <=> 2-Methylacetoacetyl-CoA. Propanoyl-CoA + Acetyl-CoA <=> CoA + 2-Methylacetoacetyl-CoA (R00927, EC 2.3.1.16). Catalysed by acetyl-CoA acyltransferase: NONO_c10910, fadA1, fadA2, NONO_c43070, NONO_c43390, NONO_c61440, NONO_c63080, NONO_c75070.
- cis-beta-D-Glucosyl-2-hydroxycinnamate <=> cis-2-Hydroxycinnamate. cis-beta-D-Glucosyl-2-hydroxycinnamate + H2O <=> cis-2-Hydroxycinnamate + D-Glucose (R04998, EC 3.2.1.21). Catalysed by beta-glucosidase: NONO_c29350; beta-glucosidase: NONO_c37330, NONO_c40480, NONO_c40540, NONO_c47140.
- Acetaldehyde <=> Acetate. Acetaldehyde + NADP+ + H2O <=> Acetate + NADPH + H+ (R00711, EC 1.2.1.-). Catalysed by aldehyde dehydrogenase: NONO_c20100.
- Malonyl-CoA <=> Dodecanoyl-[acyl-carrier protein]. Malonyl-CoA + Acetyl-CoA <=> Dodecanoyl-[acyl-carrier protein] (R11671). Catalysed by 3-oxoacyl-[acyl-carrier protein] reductase: NONO_c05140, NONO_c18350, NONO_c20490, fabG4 (NONO_c23190), fabG6 (NONO_c26630), fabG10 (NONO_c27540), NONO_c28440, NONO_c33020, NONO_c33450, NONO_c33490, NONO_c36480, NONO_c38330, NONO_c38510, NONO_c42460, NONO_c43100, NONO_c44080, NONO_c46760, NONO_c48330, NONO_c52160, NONO_c74110, NONO_c75680; [acyl-carrier-protein] S-malonyltransferase: NONO_c04040, NONO_c20840, NONO_c67550.
- Phosphoenolpyruvate + Glycerone <=> Pyruvate + Glycerone phosphate (R01012, EC 2.7.1.121). Catalysed by phosphoenolpyruvate---glycerone phosphotransferase subunit DhaK: NONO_c18670.
- Pyruvate <=> Phosphoenolpyruvate. ATP + Pyruvate + H2O <=> AMP + Phosphoenolpyruvate + Orthophosphate (R00199, EC 2.7.9.2). Catalysed by pyruvate, water dikinase: NONO_c48870.
- Pyruvate <=> Phosphoenolpyruvate. ATP + Pyruvate <=> ADP + Phosphoenolpyruvate (R00200, EC 2.7.1.40). Catalysed by pyruvate kinase: pyk (NONO_c24540).
- Pyruvate <=> Acetyl-CoA. Pyruvate + CoA + NAD+ <=> Acetyl-CoA + CO2 + NADH + H+ (R00209, EC 1.2.1.104). Catalysed by pyruvate dehydrogenase E1 component subunit alpha: pdhA2 (NONO_c51120); pyruvate dehydrogenase E1 component subunit beta: pdhB2 (NONO_c51130); pyruvate dehydrogenase E1 component: aceE (NONO_c20860), NONO_c49990; dihydrolipoyl dehydrogenase: lpdA2, NONO_c71260; pyruvate dehydrogenase E2 component (dihydrolipoyllysine-residue acetyltransferase): NONO_c21950, pdhC2 (NONO_c51140).
- Pyruvate <=> Acetyl-CoA. 2 Reduced ferredoxin + Acetyl-CoA + CO2 + 2 H+ <=> 2 Oxidized ferredoxin + Pyruvate + CoA (R01196, EC 1.2.7.11). Catalysed by 2-oxoglutarate/2-oxoacid ferredoxin oxidoreductase subunit alpha: NONO_c45590; 2-oxoglutarate/2-oxoacid ferredoxin oxidoreductase subunit beta: NONO_c45580.
- Oxaloacetate <=> Phosphoenolpyruvate. GTP + Oxaloacetate <=> GDP + Phosphoenolpyruvate + CO2 (R00431, EC 4.1.1.32). Catalysed by phosphoenolpyruvate carboxykinase (GTP): pck1 (NONO_c31000), pck2 (NONO_c74450).
- Oxaloacetate <=> Phosphoenolpyruvate. ITP + Oxaloacetate <=> IDP + Phosphoenolpyruvate + CO2 (R00726, EC 4.1.1.32). Catalysed by phosphoenolpyruvate carboxykinase (GTP): pck1, pck2.
- Sinapyl alcohol <=> Syringyl lignin (R03919, EC 1.11.1.21). Catalysed by catalase-peroxidase: katG1 (NONO_c34910), katG2 (NONO_c36550).
- Dopamine <=> 3,4-Dihydroxyphenylacetaldehyde. Dopamine + H2O + Oxygen <=> 3,4-Dihydroxyphenylacetaldehyde + Ammonia + Hydrogen peroxide (R04300, EC 1.4.3.4). Catalysed by monoamine oxidase: NONO_c42320, NONO_c42340.
- L-Tyrosine <=> 3-(4-Hydroxyphenyl)pyruvate. L-Tyrosine + 2-Oxoglutarate <=> 3-(4-Hydroxyphenyl)pyruvate + L-Glutamate (R00734, EC 2.6.1.9). Catalysed by histidinol-phosphate aminotransferase: NONO_c01910, NONO_c21470, hisC, NONO_c74740.
- Coniferyl alcohol <=> Guaiacyl lignin (R02596, EC 1.11.1.21). Catalysed by catalase-peroxidase: katG1, katG2.
- 4-Coumaryl alcohol <=> p-Hydroxyphenyl lignin (R04007, EC 1.11.1.21). Catalysed by catalase-peroxidase: katG1, katG2.
- all-trans-Neurosporene <=> beta-Zeacarotene (R04801, EC 5.5.1.19). Catalysed by lycopene beta-cyclase: NONO_c08340, NONO_c41560.
- Isopentenyl diphosphate + Geranyl diphosphate <=> 2-cis,6-trans-Farnesyl diphosphate. Geranyl diphosphate + Isopentenyl diphosphate <=> 2-cis,6-trans-Farnesyl diphosphate + Diphosphate (R08528, EC 2.5.1.68). Catalysed by short-chain Z-isoprenyl diphosphate synthase: uppS1 (NONO_c65530).
- Dimethylallyl diphosphate <=> tRNA containing 6-isopentenyladenosine. Dimethylallyl diphosphate + tRNA adenine <=> Diphosphate + tRNA containing 6-isopentenyladenosine (R01122, EC 2.5.1.75). Catalysed by tRNA dimethylallyltransferase: miaA (NONO_c53900).
- Dimethylallyl diphosphate <=> 1-Hydroxy-2-methyl-2-butenyl 4-diphosphate. Dimethylallyl diphosphate + 2 Oxidized ferredoxin + H2O <=> 1-Hydroxy-2-methyl-2-butenyl 4-diphosphate + 2 Reduced ferredoxin + 2 H+ (R08210, EC 1.17.7.4). Catalysed by 4-hydroxy-3-methylbut-2-en-1-yl diphosphate reductase: ispH1, ispH2.
- Menaquinone <=> Menaquinol. Menaquinone + H+ + NADH <=> Menaquinol + NAD+ (R02964, EC 1.6.5.2). Catalysed by NAD(P)H dehydrogenase (quinone): NONO_c65740; NAD(P)H dehydrogenase (quinone): NONO_c71230.
- Phenazine-1-carboxylate <=> 1-Hydroxyphenazine. Phenazine-1-carboxylate + NADH + Oxygen + H+ <=> 1-Hydroxyphenazine + NAD+ + CO2 + H2O (R11578, EC 1.14.13.218). Catalysed by 5-methylphenazine-1-carboxylate 1-monooxygenase: NONO_c08530.
- 2,3-Dihydroxybenzoate <=> Enterochelin. 6 ATP + 3 2,3-Dihydroxybenzoate + 3 L-Serine <=> Enterochelin + 6 AMP + 6 Diphosphate (R07644, EC 6.3.2.14). Catalysed by 2,3-dihydroxybenzoate---[aryl-carrier protein] ligase: NONO_c35760; L-serine---[L-seryl-carrier protein] ligase: NONO_c14240.
- Isochorismate <=> Salicylate. Isochorismate <=> Salicylate + Pyruvate (R06602, EC 4.2.99.21). Catalysed by salicylate synthetase: NONO_c06820, mbtI (NONO_c49360).
- Phylloquinol <=> Phylloquinone. Phylloquinone + NADH + H+ <=> Phylloquinol + NAD+ (R03816, EC 1.6.5.2). Catalysed by NAD(P)H dehydrogenase (quinone): NONO_c65740; NAD(P)H dehydrogenase (quinone): NONO_c71230.
- Diacetyl <=> (S)-Acetoin. Diacetyl + NADH + H+ <=> (S)-Acetoin + NAD+ (R09078, EC 1.1.1.304). Catalysed by meso-butanediol dehydrogenase / (S,S)-butanediol dehydrogenase / diacetyl reductase: bacC (NONO_c27170), NONO_c28220.
- L-Valine <=> 3-Methyl-2-oxobutanoic acid. L-Valine + Pyruvate <=> 3-Methyl-2-oxobutanoic acid + L-Alanine (R01215, EC 2.6.1.66). Catalysed by alanine-synthesizing transaminase: NONO_c72950.
- 2-Oxoglutarate <=> Succinyl-CoA. 2 Reduced ferredoxin + Succinyl-CoA + CO2 + 2 H+ <=> 2 Oxidized ferredoxin + 2-Oxoglutarate + CoA (R01197, EC 1.2.7.11, 1.2.7.3). Catalysed by 2-oxoglutarate/2-oxoacid ferredoxin oxidoreductase subunit alpha: NONO_c45590; 2-oxoglutarate/2-oxoacid ferredoxin oxidoreductase subunit beta: NONO_c45580.
- 2-Oxoglutarate <=> Succinyl-CoA. 2-Oxoglutarate + CoA + NAD+ <=> Succinyl-CoA + CO2 + NADH + H+ (R08549, EC 1.2.1.105). Catalysed by dihydrolipoyl dehydrogenase: lpdA2, NONO_c71260; 2-oxoglutarate dehydrogenase E2 component (dihydrolipoamide succinyltransferase): NONO_c49980; multifunctional 2-oxoglutarate metabolism enzyme: kgd (NONO_c63870).
- L-Glutamate <=> 2-Oxoglutarate. 2 L-Glutamate + NADP+ <=> L-Glutamine + 2-Oxoglutarate + NADPH + H+ (R00114, EC 1.4.1.13). Catalysed by glutamate synthase (NADPH) large chain: gltB (NONO_c00570); glutamate synthase (NADPH) small chain: gltD (NONO_c00580).
- L-Glutamate <=> L-Glutamyl 5-phosphate. ATP + L-Glutamate <=> ADP + L-Glutamyl 5-phosphate (R00239, EC 2.7.2.11). Catalysed by glutamate 5-kinase: proB (NONO_c59250).
- L-Glutamate <=> N-Acetyl-L-glutamate. Acetyl-CoA + L-Glutamate <=> CoA + N-Acetyl-L-glutamate (R00259, EC 2.3.1.1). Catalysed by amino-acid N-acetyltransferase: argA (NONO_c54170); glutamate N-acetyltransferase / amino-acid N-acetyltransferase: argJ (NONO_c25400); N-acetylglutamate synthase: NONO_c71700.
- N-Acetyl-L-glutamate <=> N-Acetyl-L-glutamate 5-phosphate. ATP + N-Acetyl-L-glutamate <=> ADP + N-Acetyl-L-glutamate 5-phosphate (R02649, EC 2.7.2.8). Catalysed by acetylglutamate kinase: argB (NONO_c25410).
- L-Glutamate + L-Aspartate 4-semialdehyde <=> 2-Oxoglutarate + L-2,4-Diaminobutanoate (R06977, EC 2.6.1.76). Catalysed by diaminobutyrate-2-oxoglutarate transaminase: ectB (NONO_c56260).
- Uroporphyrinogen I <=> Coproporphyrinogen I. Uroporphyrinogen I <=> Coproporphyrinogen I + 4 CO2 (R04972, EC 4.1.1.37). Catalysed by uroporphyrinogen decarboxylase: hemE.
- Coproporphyrinogen III <=> Coproporphyrin III. Coproporphyrinogen III + 3 Oxygen <=> Coproporphyrin III + 3 Hydrogen peroxide (R04178, EC 1.3.3.15). Catalysed by protoporphyrinogen/coproporphyrinogen III oxidase: hemY.
- Protoporphyrin <=> Magnesium protoporphyrin. ATP + Protoporphyrin + Magnesium cation + H2O <=> ADP + Orthophosphate + Magnesium protoporphyrin + 2 H+ (R03877, EC 6.6.1.1). Catalysed by magnesium chelatase subunit D: NONO_c55210; magnesium chelatase subunit I: NONO_c29670.
- Heme <=> Heme O. Heme + H2O + trans,trans-Farnesyl diphosphate <=> Heme O + Diphosphate (R07411, EC 2.5.1.141). Catalysed by heme o synthase: ctaB (NONO_c44490).
- Heme O <=> Heme A. Heme O + H2O + 2 Acceptor <=> Heme A + 2 Reduced acceptor (R07412, EC 1.17.99.9). Catalysed by heme a synthase: NONO_c44400.
- Heme <=> Biliverdin. Heme + 6 Reduced ferredoxin + 3 Oxygen + 6 H+ <=> Biliverdin + Fe2+ + CO + 6 Oxidized ferredoxin + 3 H2O (R11579, EC 1.14.15.20). Catalysed by heme oxygenase (biliverdin-producing, ferredoxin): NONO_c31700.
- 3-Phospho-D-glycerate <=> 3-Phospho-D-glyceroyl phosphate. ATP + 3-Phospho-D-glycerate <=> ADP + 3-Phospho-D-glyceroyl phosphate (R01512, EC 2.7.2.3). Catalysed by phosphoglycerate kinase: pgk (NONO_c44800).
- 3-Phospho-D-glycerate <=> 3-Phosphonooxypyruvate. 3-Phospho-D-glycerate + NAD+ <=> 3-Phosphonooxypyruvate + NADH + H+ (R01513, EC 1.1.1.95). Catalysed by D-3-phosphoglycerate dehydrogenase / 2-oxoglutarate reductase: serA (NONO_c56850).
- L-Serine <=> Pyruvate. L-Serine <=> Pyruvate + Ammonia (R00220, EC 4.3.1.19). Catalysed by threonine dehydratase: ilvA (NONO_c23960), NONO_c25560, NONO_c61320.
- L-Serine <=> O-Phospho-L-serine. O-Phospho-L-serine + H2O <=> L-Serine + Orthophosphate (R00582, EC 3.1.3.3). Catalysed by phosphoserine phosphatase: serB (NONO_c19700).
- O-Phospho-L-serine <=> 3-Phosphonooxypyruvate. O-Phospho-L-serine + 2-Oxoglutarate <=> 3-Phosphonooxypyruvate + L-Glutamate (R04173, EC 2.6.1.52). Catalysed by phosphoserine aminotransferase: serC (NONO_c07190).
- L-Serine <=> L-Cysteine. L-Serine + Hydrogen sulfide <=> L-Cysteine + H2O (R00891, EC 4.2.1.22). Catalysed by cystathionine beta-synthase: NONO_c31500, cbs (NONO_c65690), NONO_c66200.
- L-Serine <=> L-Cystathionine. L-Serine + L-Homocysteine <=> L-Cystathionine + H2O (R01290, EC 4.2.1.22). Catalysed by cystathionine beta-synthase: NONO_c31500, cbs, NONO_c66200.
- L-Homocysteine <=> L-Methionine. 5-Methyltetrahydrofolate + L-Homocysteine <=> Tetrahydrofolate + L-Methionine (R00946, EC 2.1.1.13). Catalysed by 5-methyltetrahydrofolate--homocysteine methyltransferase: metH (NONO_c33830).
- 2-(2'-Methylthio)ethylmalic acid <=> 3-(2'-Methylthio)ethylmalic acid (R08620, EC 4.2.1.170). Catalysed by 3-isopropylmalate/(R)-2-methylmalate dehydratase large subunit: leuC.
- 2-Oxo-5-methylthiopentanoic acid <=> Homomethionine. 2-Oxo-5-methylthiopentanoic acid + L-Amino acid <=> Homomethionine + 2-Oxo acid (R08622, EC 2.6.1.-). Catalysed by branched-chain amino acid aminotransferase: NONO_c22830.
- L-Homocysteine <=> L-Methionine. 5-Methyltetrahydropteroyltri-L-glutamate + L-Homocysteine <=> Tetrahydropteroyltri-L-glutamate + L-Methionine (R04405, EC 2.1.1.14). Catalysed by 5-methyltetrahydropteroyltriglutamate--homocysteine methyltransferase: metE1 (NONO_c56540), metE2 (NONO_c70940).
- D-Glycerate <=> 2-Phospho-D-glycerate. D-Glycerate + ATP <=> 2-Phospho-D-glycerate + ADP (R08572, EC 2.7.1.165). Catalysed by glycerate 2-kinase: NONO_c74670.
- 2-Phospho-D-glycerate <=> Phosphoenolpyruvate. 2-Phospho-D-glycerate <=> Phosphoenolpyruvate + H2O (R00658, EC 4.2.1.11). Catalysed by enolase 1/2/3: eno1 (NONO_c46060), eno2 (NONO_c49610), eno (NONO_c66150).
- 2-Phospho-D-glycerate <=> 3-Phospho-D-glycerate (R01518, EC 5.4.2.11). Catalysed by 2,3-bisphosphoglycerate-dependent phosphoglycerate mutase: gpmA (NONO_c70530).
- Ammonia <=> L-Glutamine. L-Glutamine + H2O <=> L-Glutamate + Ammonia (R00256, EC 3.5.1.2, 6.3.5.5). Catalysed by carbamoyl-phosphate synthase large subunit: carB; carbamoyl-phosphate synthase small subunit: carA; phosphoribosylformylglycinamidine synthase subunit PurQ / glutaminase: purQ (NONO_c05920).
- L-Proline <=> (S)-1-Pyrroline-5-carboxylate. L-Proline + NAD+ <=> (S)-1-Pyrroline-5-carboxylate + NADH + H+ (R01248, EC 1.5.1.2). Catalysed by pyrroline-5-carboxylate reductase: proC (NONO_c70380).
- L-Proline <=> (S)-1-Pyrroline-5-carboxylate. L-Proline + NADP+ <=> (S)-1-Pyrroline-5-carboxylate + NADPH + H+ (R01251, EC 1.5.1.2). Catalysed by pyrroline-5-carboxylate reductase: proC.
- L-Proline <=> (S)-1-Pyrroline-5-carboxylate. L-Proline + Quinone <=> (S)-1-Pyrroline-5-carboxylate + Hydroquinone (R01253, EC 1.5.5.2). Catalysed by proline dehydrogenase: NONO_c64510.
- ATP + Glycerol <=> ADP + sn-Glycerol 3-phosphate (R00847, EC 2.7.1.30). Catalysed by glycerol kinase: glpK (NONO_c11350).
- Links sn-Glycerol 3-phosphate and Glycerol. sn-Glycerol 3-phosphate + H2O <=> Glycerol + Orthophosphate (R00841, EC 3.1.3.21). Catalysed by glycerol-1-phosphatase: NONO_c25880.
- Links 1-Acylglycerol and Glycerol. 1-Acylglycerol + H2O <=> Glycerol + Fatty acid (R01351, EC 3.1.1.23). Catalysed by acylglycerol lipase: NONO_c21720.
- Links D-Glyceraldehyde and D-Glycerate. D-Glyceraldehyde + NAD+ + H2O <=> D-Glycerate + NADH + H+ (R01752, EC 1.2.1.3). Catalysed by aldehyde dehydrogenase (NAD+): NONO_c20240, NONO_c27020, gbsA, NONO_c27870, dhaS3, NONO_c28270, NONO_c28580, NONO_c29940, NONO_c33090, NONO_c42100, NONO_c42850, NONO_c50720, NONO_c50740, NONO_c61390, NONO_c61610.
